One subsystem of GCA_001314995.1 (dienerlab/2026_strain_course), a genome-scale metabolic model of an organism or community that the file does not name: 90 reactions and 16 genes.

1. L-Leucine:2-oxoglutarate aminotransferase, EC 2.6.1.42
   2-Oxoglutarate + L-Leucine ⇌ L-Glutamate + 4MOP  (cytosol)
   Genes: CP012938_1_1104 or CP012938_1_3938

2. L-Valine:2-oxoglutarate aminotransferase, EC 2.6.1.42
   2-Oxoglutarate + L-Valine ⇌ L-Glutamate + 3-Methyl-2-oxobutanoate  (cytosol)
   Genes: CP012938_1_1104 or CP012938_1_3938

3. L-Isoleucine:2-oxoglutarate aminotransferase, EC 2.6.1.42
   2-Oxoglutarate + L-Isoleucine ⇌ L-Glutamate + 3MOP  (cytosol)
   Genes: CP012938_1_1104 or CP012938_1_3938

4. (S)-3-methyl-2-oxopentanoate:NAD+ 2-oxidoreductase (CoA-methylbutanoylating), EC 1.2.1.25
   NAD + CoA + 3MOP → CO2 + NADH + 2-Methylbutyryl-CoA  (cytosol)
   Genes: CP012938_1_156 or CP012938_1_157

5. 3-methyl-2-oxobutanoate:NAD+ oxidoreductase (CoA-mehtylpropanoylating), EC 1.2.1.25
   NAD + CoA + 3-Methyl-2-oxobutanoate → CO2 + NADH + Isobutyryl-CoA  (cytosol)
   Genes: CP012938_1_156 or CP012938_1_157

6. 4-methyl-2-oxopentanoate:NAD+ oxidoreductase (CoA-mehtylpropanoylating), EC 1.2.1.25
   NAD + CoA + 4MOP → CO2 + NADH + Isovaleryl-CoA  (cytosol)
   Genes: CP012938_1_156 or CP012938_1_157

7. Dodecanoyl-[acyl-carrier protein]:malonyl-CoA C-acyltransferase(decarboxylating, oxoacyl- and enoyl-reducing), EC 2.3.1.85, 2.3.1.86
   H+ + NADH + (2E)-Dodecenoyl-[acp] → NAD + Dodecanoyl-ACP  (cytosol)
   Genes: CP012938_1_1616 or CP012938_1_2779 or CP012938_1_3602 or CP012938_1_3805

8. dodecanoyl-[acyl-carrier-protein]:malonyl-[acyl-carrier-protein] C-acyltransferase (decarboxylating), EC 2.3.1.85, 2.3.1.86
   H+ + Dodecanoyl-ACP + Malonyl-acyl-carrierprotein- → CO2 + 3-oxotetradecanoyl-acp + ACP  (cytosol)
   Genes: CP012938_1_2779 or CP012938_1_3429 or CP012938_1_3602 or CP012938_1_3805 or CP012938_1_3885 or CP012938_1_4008 or CP012938_1_536

9. (3R)-3-Hydroxytetradecanoyl-[acyl-carrier-protein]:NADP+ oxidoreductase, EC 2.3.1.85, 2.3.1.86
   NADP + HMA ⇌ H+ + NADPH + 3-oxotetradecanoyl-acp  (cytosol)
   Genes: CP012938_1_2779 or CP012938_1_3602 or CP012938_1_3805 or CP012938_1_4009

10. Dodecanoyl-[acyl-carrier-protein] hydrolase, EC 3.1.2.21
   H2O + Dodecanoyl-ACP → H+ + ACP + ddca  (cytosol)
   Genes: CP012938_1_2614 or CP012938_1_521

11. (3R)-3-Hydroxybutanoyl-[acyl-carrier-protein] hydro-lyase, EC 4.2.1.59
   (R)-3-Hydroxybutanoyl-[acyl-carrier protein] → H2O + But-2-enoyl-[acyl-carrier protein]  (cytosol)
   Genes: CP012938_1_4413

12. Butyryl-[acyl-carrier protein]:malonyl-CoA C-acyltransferase(decarboxylating, oxoacyl- and enoyl-reducing), EC 2.3.1.85, 2.3.1.86
   H+ + NADH + But-2-enoyl-[acyl-carrier protein] → NAD + Butyryl-ACP  (cytosol)
   Genes: CP012938_1_1616 or CP012938_1_2779 or CP012938_1_3602 or CP012938_1_3805

13. butyryl-[acyl-carrier protein]:malonyl-[acyl-carrier-protein] C-acyltransferase (decarboxylating), EC 2.3.1.85, 2.3.1.86
   H+ + Butyryl-ACP + Malonyl-acyl-carrierprotein- → CO2 + 3-Oxohexanoyl-[acp] + ACP  (cytosol)
   Genes: CP012938_1_2779 or CP012938_1_3429 or CP012938_1_3602 or CP012938_1_3805 or CP012938_1_3885 or CP012938_1_4008 or CP012938_1_536

14. (3R)-3-Hydroxyhexanoyl-[acyl-carrier-protein]:NADP+ oxidoreductase, EC 2.3.1.85, 2.3.1.86
   NADP + D-3-Hydroxyhexanoyl-[acp] ⇌ H+ + NADPH + 3-Oxohexanoyl-[acp]  (cytosol)
   Genes: CP012938_1_2779 or CP012938_1_3602 or CP012938_1_3805 or CP012938_1_4009

15. Butyryl-[acyl-carrier protein]:malonyl-CoA C-acyltransferase(decarboxylating, oxoacyl- and enoyl-reducing and thioester-hydrolysing), EC 1.3.1.10, 1.3.1.104, 1.3.1.39
   H+ + NADPH + But-2-enoyl-[acyl-carrier protein] → NADP + Butyryl-ACP  (cytosol)
   Genes: CP012938_1_1616

16. 3-hydroxyacyl-[acyl-carrier-protein] dehydratase (n-C4:0), EC 4.2.1.59
   (R)-3-Hydroxyacyl-[acyl-carrier protein] ⇌ H2O + But-2-enoyl-[acyl-carrier protein]  (cytosol)
   Genes: CP012938_1_4413

17. (3R)-3-Hydroxybutanoyl-[acyl-carrier-protein] hydro-lyase, EC 2.3.1.85, 2.3.1.86
   D-3-Hydroxyhexanoyl-[acp] ⇌ H2O + (2E)-Hexenoyl-[acp]  (cytosol)
   Genes: CP012938_1_2779 or CP012938_1_3602 or CP012938_1_3805 or CP012938_1_4413

18. Hexanoyl-[acyl-carrier protein]:malonyl-CoA C-acyltransferase(decarboxylating, oxoacyl- and enoyl-reducing), EC 2.3.1.85, 2.3.1.86
   H+ + NADH + (2E)-Hexenoyl-[acp] → NAD + Hexanoyl-ACP  (cytosol)
   Genes: CP012938_1_1616 or CP012938_1_2779 or CP012938_1_3602 or CP012938_1_3805

19. hexanoyl-[acyl-carrier protein]:malonyl-[acyl-carrier-protein] C-acyltransferase (decarboxylating), EC 2.3.1.85, 2.3.1.86
   H+ + Hexanoyl-ACP + Malonyl-acyl-carrierprotein- → CO2 + 3-oxooctanoyl-acp + ACP  (cytosol)
   Genes: CP012938_1_2779 or CP012938_1_3429 or CP012938_1_3602 or CP012938_1_3805 or CP012938_1_3885 or CP012938_1_4008 or CP012938_1_536

20. (3R)-3-Hydroxyoctanoyl-[acyl-carrier-protein]:NADP+ oxidoreductase, EC 2.3.1.85, 2.3.1.86
   NADP + (R)-3-Hydroxyoctanoyl-[acyl-carrier protein] ⇌ H+ + NADPH + 3-oxooctanoyl-acp  (cytosol)
   Genes: CP012938_1_2779 or CP012938_1_3602 or CP012938_1_3805 or CP012938_1_4009

21. Hexanoyl-[acyl-carrier protein]:oxoacyl- and enoyl-reducing and thioester-hydrolysing), EC 2.3.1.85, 2.3.1.86
   H+ + NADPH + (2E)-Hexenoyl-[acp] → NADP + Hexanoyl-ACP  (cytosol)
   Genes: CP012938_1_1616 or CP012938_1_2779 or CP012938_1_3602 or CP012938_1_3805

22. (3R)-3-Hydroxypalmitoyl-[acyl-carrier-protein] hydro-lyase, EC 2.3.1.85, 2.3.1.86
   R-3-hydroxypalmitoyl-acyl-carrierprotein- ⇌ H2O + (2E)-Hexadecenoyl-[acp]  (cytosol)
   Genes: CP012938_1_2779 or CP012938_1_3602 or CP012938_1_3805 or CP012938_1_4413

23. Hexadecanoyl-[acyl-carrier protein]:malonyl-CoA C-acyltransferase(decarboxylating, oxoacyl- and enoyl-reducing), EC 2.3.1.85, 2.3.1.86
   H+ + NADH + (2E)-Hexadecenoyl-[acp] → NAD + hexadecanoyl-acp  (cytosol)
   Genes: CP012938_1_1616 or CP012938_1_2779 or CP012938_1_3602 or CP012938_1_3805

24. Hexadecanoyl-[acyl-carrier protein:malonyl-CoA C-acyltransferase(decarboxylating, oxoacyl- and enoyl-reducing and thioester-hydrolysing), EC 2.3.1.85, 2.3.1.86
   H+ + NADPH + (2E)-Hexadecenoyl-[acp] → NADP + hexadecanoyl-acp  (cytosol)
   Genes: CP012938_1_1616 or CP012938_1_2779 or CP012938_1_3602 or CP012938_1_3805

25. trans hexadecenoyl-[acp] reductase, EC 1.3.1.9
   H+ + NADH + (2E)-Hexadecenoyl-[acp] → NAD + Palmitoyl-ACP  (cytosol)
   Genes: CP012938_1_1616

26. trans hexadecenoyl-[acp] reductase (NADPH, B-specific), EC 1.3.1.10, 1.3.1.104, 1.3.1.39
   H+ + NADPH + (2E)-Hexadecenoyl-[acp] ⇌ NADP + Palmitoyl-ACP  (cytosol)
   Genes: CP012938_1_1616

27. (3R)-3-Hydroxybutanoyl-[acyl-carrier-protein] hydro-lyase, EC 2.3.1.85, 2.3.1.86
   (R)-3-Hydroxyoctanoyl-[acyl-carrier protein] → H2O + (2E)-Octenoyl-[acp]  (cytosol)
   Genes: CP012938_1_2779 or CP012938_1_3602 or CP012938_1_3805 or CP012938_1_4413

28. Octanoyl-[acyl-carrier protein]:malonyl-CoA C-acyltransferase(decarboxylating, oxoacyl- and enoyl-reducing), EC 2.3.1.85, 2.3.1.86
   H+ + NADH + (2E)-Octenoyl-[acp] → NAD + Octanoyl-ACP  (cytosol)
   Genes: CP012938_1_1616 or CP012938_1_2779 or CP012938_1_3602 or CP012938_1_3805

29. Octanoyl-[acyl-carrier protein]:malonyl-[acyl-carrier-protein] C-acyltransferase (decarboxylating), EC 2.3.1.85, 2.3.1.86
   H+ + Octanoyl-ACP + Malonyl-acyl-carrierprotein- → CO2 + 3-oxodecanoyl-acp + ACP  (cytosol)
   Genes: CP012938_1_2779 or CP012938_1_3429 or CP012938_1_3602 or CP012938_1_3805 or CP012938_1_3885 or CP012938_1_4008 or CP012938_1_536

30. (3R)-3-Hydroxydecanoyl-[acyl-carrier-protein]:NADP+ oxidoreductase, EC 2.3.1.85, 2.3.1.86
   H+ + NADPH + 3-oxodecanoyl-acp → NADP + (R)-3-Hydroxydecanoyl-[acyl-carrier protein]  (cytosol)
   Genes: CP012938_1_2779 or CP012938_1_3602 or CP012938_1_3805 or CP012938_1_4009

31. (3R)-3-Hydroxybutanoyl-[acyl-carrier-protein] hydro-lyase, EC 2.3.1.85, 2.3.1.86
   (R)-3-Hydroxydecanoyl-[acyl-carrier protein] ⇌ H2O + (2E)-Decenoyl-[acp]  (cytosol)
   Genes: CP012938_1_2779 or CP012938_1_3602 or CP012938_1_3805 or CP012938_1_4413

32. Decanoyl-[acyl-carrier protein]:malonyl-CoA C-acyltransferase(decarboxylating, oxoacyl- and enoyl-reducing), EC 2.3.1.85, 2.3.1.86
   H+ + NADH + (2E)-Decenoyl-[acp] → NAD + Decanoyl-ACP  (cytosol)
   Genes: CP012938_1_1616 or CP012938_1_2779 or CP012938_1_3602 or CP012938_1_3805

33. Decanoyl-[acyl-carrier protein]:malonyl-[acyl-carrier-protein] C-acyltransferase (decarboxylating), EC 2.3.1.85, 2.3.1.86
   H+ + Decanoyl-ACP + Malonyl-acyl-carrierprotein- → CO2 + 3-oxododecanoyl-acp + ACP  (cytosol)
   Genes: CP012938_1_2779 or CP012938_1_3429 or CP012938_1_3602 or CP012938_1_3805 or CP012938_1_3885 or CP012938_1_4008 or CP012938_1_536

34. (3R)-3-Hydroxydodecanoyl-[acyl-carrier-protein]:NADP+ oxidoreductase, EC 2.3.1.85, 2.3.1.86
   NADP + D-3-Hydroxydodecanoyl-[acp] ⇌ H+ + NADPH + 3-oxododecanoyl-acp  (cytosol)
   Genes: CP012938_1_2779 or CP012938_1_3602 or CP012938_1_3805 or CP012938_1_4009

35. fatty-acyl-ACP hydrolase, EC 3.1.2.14
   H2O + Decanoyl-ACP → H+ + ACP + Decanoate  (cytosol)

36. Decanoyl-[acyl-carrier protein]:malonyl-CoA C-acyltransferase(decarboxylating, oxoacyl- and enoyl-reducing and thioester-hydrolysing), EC 2.3.1.85, 2.3.1.86
   H+ + NADPH + (2E)-Decenoyl-[acp] → NADP + Decanoyl-ACP  (cytosol)
   Genes: CP012938_1_1616 or CP012938_1_2779 or CP012938_1_3602 or CP012938_1_3805

37. fatty-acyl-ACP hydrolase, EC 3.1.2.14
   H2O + Octanoyl-ACP → H+ + ACP + octanoate  (cytosol)

38. Octanoyl-[acyl-carrier protein]:malonyl-CoA C-acyltransferase(decarboxylating, oxoacyl- and enoyl-reducing and thioester-hydrolysing), EC 2.3.1.85, 2.3.1.86
   H+ + NADPH + (2E)-Octenoyl-[acp] → NADP + Octanoyl-ACP  (cytosol)
   Genes: CP012938_1_1616 or CP012938_1_2779 or CP012938_1_3602 or CP012938_1_3805

39. (3R)-3-Hydroxypalmitoyl-[acyl-carrier-protein] hydro-lyase, EC 2.3.1.85, 2.3.1.86
   HMA ⇌ H2O + (2E)-Tetradecenoyl-[acp]  (cytosol)
   Genes: CP012938_1_2779 or CP012938_1_3602 or CP012938_1_3805 or CP012938_1_4413

40. Tetradecanoyl-[acyl-carrier protein]:malonyl-CoA C-acyltransferase(decarboxylating, oxoacyl- and enoyl-reducing), EC 2.3.1.85, 2.3.1.86
   H+ + NADH + (2E)-Tetradecenoyl-[acp] → NAD + Myristoyl-ACP  (cytosol)
   Genes: CP012938_1_1616 or CP012938_1_2779 or CP012938_1_3602 or CP012938_1_3805

41. Tetradecanoyl-[acyl-carrier protein]:malonyl-[acyl-carrier-protein] C-acyltransferase (decarboxylating), EC 2.3.1.85, 2.3.1.86
   H+ + Myristoyl-ACP + Malonyl-acyl-carrierprotein- → CO2 + 3-oxohexadecanoyl-acp + ACP  (cytosol)
   Genes: CP012938_1_2779 or CP012938_1_3429 or CP012938_1_3602 or CP012938_1_3805 or CP012938_1_3885 or CP012938_1_4008 or CP012938_1_536

42. (3R)-3-Hydroxypalmitoyl-[acyl-carrier-protein]:NADP+ oxidoreductase, EC 2.3.1.85, 2.3.1.86
   NADP + R-3-hydroxypalmitoyl-acyl-carrierprotein- ⇌ H+ + NADPH + 3-oxohexadecanoyl-acp  (cytosol)
   Genes: CP012938_1_2779 or CP012938_1_3602 or CP012938_1_3805 or CP012938_1_4009

43. fatty-acyl-ACP hydrolase, EC 3.1.2.14
   H2O + Myristoyl-ACP → H+ + ACP + Myristic acid  (cytosol)

44. Tetradecanoyl-[acyl-carrier protein]:malonyl-CoA C-acyltransferase(decarboxylating, oxoacyl- and enoyl-reducing and thioester-hydrolysing), EC 2.3.1.85, 2.3.1.86
   H+ + NADPH + (2E)-Tetradecenoyl-[acp] → NADP + Myristoyl-ACP  (cytosol)
   Genes: CP012938_1_1616 or CP012938_1_2779 or CP012938_1_3602 or CP012938_1_3805

45. (3R)-3-Hydroxybutanoyl-[acyl-carrier protein]:NADP+ oxidoreductase, EC 2.3.1.85, 2.3.1.86
   NADP + (R)-3-Hydroxybutanoyl-[acyl-carrier protein] ⇌ H+ + NADPH + Acetoacetyl-ACP  (cytosol)
   Genes: CP012938_1_2779 or CP012938_1_3602 or CP012938_1_3805 or CP012938_1_4009

46. Acyl-[acyl-carrier-protein]:malonyl-[acyl-carrier-protein] C-acyltransferase (decarboxylating), EC 2.3.1.85, 2.3.1.86
   H+ + Malonyl-acyl-carrierprotein- + Acetyl-ACP → CO2 + Acetoacetyl-ACP + ACP  (cytosol)
   Genes: CP012938_1_2779 or CP012938_1_3429 or CP012938_1_3602 or CP012938_1_3805 or CP012938_1_3885 or CP012938_1_4008 or CP012938_1_536

47. Dodecanoyl-[acyl-carrier protein]: malonyl-CoA C-acyltransferase(decarboxylating, oxoacyl- and enoyl-reducing and thioester-hydrolysing), EC 2.3.1.85, 2.3.1.86
   H+ + NADPH + (2E)-Dodecenoyl-[acp] → NADP + Dodecanoyl-ACP  (cytosol)
   Genes: CP012938_1_1616 or CP012938_1_2779 or CP012938_1_3602 or CP012938_1_3805

48. 4-methyl-3-oxo-hexanoyl-ACP:NADP+ oxidoreductase, EC 1.1.1.100
   H+ + NADPH + 4-methyl-3-oxo-hexanoyl-ACP ⇌ NADP + 4-methyl-3-hydroxy-hexanoyl-ACP  (cytosol)
   Genes: CP012938_1_4009

49. 6-methyl-3-oxo-octanoyl-ACP:NADP+ oxidoreductase, EC 1.1.1.100
   H+ + NADPH + 6-methyl-3-oxo-octanoyl-ACP ⇌ NADP + 6-methyl-3-hydroxy-octanoyl-ACP  (cytosol)
   Genes: CP012938_1_4009

50. 8-methyl-3-oxo-decanoyl-ACP:NADP+ oxidoreductase, EC 1.1.1.100
   H+ + NADPH + 8-methyl-3-oxo-decanoyl-ACP ⇌ NADP + 8-methyl-3-hydroxy-decanoyl-ACP  (cytosol)
   Genes: CP012938_1_4009

51. 10-methyl-3-oxo-dodecanoyl-ACP:NADP+ oxidoreductase, EC 1.1.1.100
   H+ + NADPH + 10-methyl-3-oxo-dodecanoyl-ACP ⇌ NADP + 10-methyl-3-hydroxy-dodecanoyl-ACP  (cytosol)
   Genes: CP012938_1_4009

52. 12-methyl-3-oxo-tetra-decanoyl-ACP:NADP+ oxidoreductase, EC 1.1.1.100
   H+ + NADPH + 12-methyl-3-oxo-tetra-decanoyl-ACP ⇌ NADP + 12-methyl-3-hydroxy-tetra-decanoyl-ACP  (cytosol)
   Genes: CP012938_1_4009

53. 14-methyl-3-oxo-hexa-decanoyl-ACP:NADP+ oxidoreductase, EC 1.1.1.100
   H+ + NADPH + 14-methyl-3-oxo-hexa-decanoyl-ACP ⇌ NADP + 14-methyl-3-hydroxy-hexa-decanoyl-ACP  (cytosol)
   Genes: CP012938_1_4009

54. 5-methyl-3-oxo-hexanoyl-ACP:NADP+ oxidoreductase, EC 1.1.1.100
   H+ + NADPH + 5-methyl-3-oxo-hexanoyl-ACP ⇌ NADP + 5-methyl-3-hydroxy-hexanoyl-ACP  (cytosol)
   Genes: CP012938_1_4009

55. 7-methyl-3-oxo-octanoyl-ACP:NADP+ oxidoreductase, EC 1.1.1.100
   H+ + NADPH + 7-methyl-3-oxo-octanoyl-ACP ⇌ NADP + 7-methyl-3-hydroxy-octanoyl-ACP  (cytosol)
   Genes: CP012938_1_4009

56. 9-methyl-3-oxo-decanoyl-ACP:NADP+ oxidoreductase, EC 1.1.1.100
   H+ + NADPH + 9-methyl-3-oxo-decanoyl-ACP ⇌ NADP + 9-methyl-3-hydroxy-decanoyl-ACP  (cytosol)
   Genes: CP012938_1_4009

57. 11-methyl-3-oxo-dodecanoyl-ACP:NADP+ oxidoreductase, EC 1.1.1.100
   H+ + NADPH + 11-methyl-3-oxo-dodecanoyl-ACP ⇌ NADP + 11-methyl-3-hydroxy-dodecanoyl-ACP  (cytosol)
   Genes: CP012938_1_4009

58. 13-methyl-3-oxo-tetra-decanoyl-ACP:NADP+ oxidoreductase, EC 1.1.1.100
   H+ + NADPH + 13-methyl-3-oxo-tetra-decanoyl-ACP ⇌ NADP + 13-methyl-3-hydroxy-tetra-decanoyl-ACP  (cytosol)
   Genes: CP012938_1_4009

59. 15-methyl-3-oxo-hexa-decanoyl-ACP:NADP+ oxidoreductase, EC 1.1.1.100
   H+ + NADPH + 15-methyl-3-oxo-hexa-decanoyl-ACP ⇌ NADP + 15-methyl-3-hydroxy-hexa-decanoyl-ACP  (cytosol)
   Genes: CP012938_1_4009

60. 4-methyl-3-oxo-pentanoyl-ACP:NADP+ oxidoreductase, EC 1.1.1.100
   H+ + NADPH + 4-methyl-3-oxo-pentanoyl-ACP ⇌ NADP + 4-methyl-3-hydroxy-pentanoyl-ACP  (cytosol)
   Genes: CP012938_1_4009

61. 6-methyl-3-oxo-heptanoyl-ACP:NADP+ oxidoreductase, EC 1.1.1.100
   H+ + NADPH + 6-methyl-3-oxo-heptanoyl-ACP ⇌ NADP + 6-methyl-3-hydroxy-heptanoyl-ACP  (cytosol)
   Genes: CP012938_1_4009

62. 8-methyl-3-oxo-nonanoyl-ACP:NADP+ oxidoreductase, EC 1.1.1.100
   H+ + NADPH + 8-methyl-3-oxo-nonanoyl-ACP ⇌ NADP + 8-methyl-3-hydroxy-nonanoyl-ACP  (cytosol)
   Genes: CP012938_1_4009

63. 10-methyl-3-oxo-undecanoyl-ACP:NADP+ oxidoreductase, EC 1.1.1.100
   H+ + NADPH + 10-methyl-3-oxo-undecanoyl-ACP ⇌ NADP + 10-methyl-3-hydroxy-undecanoyl-ACP  (cytosol)
   Genes: CP012938_1_4009

64. 12-methyl-3-oxo-tridecanoyl-ACP:NADP+ oxidoreductase, EC 1.1.1.100
   H+ + NADPH + 12-methyl-3-oxo-tridecanoyl-ACP ⇌ NADP + 12-methyl-3-hydroxy-tridecanoyl-ACP  (cytosol)
   Genes: CP012938_1_4009

65. 14-methyl-3-oxo-pentadecanoyl-ACP:NADP+ oxidoreductase, EC 1.1.1.100
   H+ + NADPH + 14-methyl-3-oxo-pentadecanoyl-ACP ⇌ NADP + 14-methyl-3-hydroxy-pentadecanoyl-ACP  (cytosol)
   Genes: CP012938_1_4009

66. 3-Hydroxyoctodecanoyl-ACP:NADP+ oxidoreductase, EC 1.1.1.100
   H+ + NADPH + 3-Oxooctodecanoyl-ACP ⇌ NADP + 3-Hydroxyoctodecanoyl-ACP  (cytosol)
   Genes: CP012938_1_4009

67. acyl-[acyl-carrier-protein]:NAD+ oxidoreductase, EC 1.3.1.9
   H+ + NADH + trans-2,3-Dehydroacyl-[acyl-carrier protein] → NAD + Acyl-[acyl-carrier protein]  (cytosol)
   Genes: CP012938_1_1616

68. Acyl-[acyl-carrier protein]:NADP+ oxidoreductase (A-specific), EC 1.3.1.10, 1.3.1.104, 1.3.1.39
   H+ + NADPH + trans-2,3-Dehydroacyl-[acyl-carrier protein] → NADP + Acyl-[acyl-carrier protein]  (cytosol)
   Genes: CP012938_1_1616

69. (3R)-3-Hydroxypalmitoyl-[acyl-carrier protein] hydro-lyase, EC 4.2.1.59
   R-3-hydroxypalmitoyl-acyl-carrierprotein- ⇌ H2O + 2-Hexadecenoyl-[acyl-carrier protein]  (cytosol)
   Genes: CP012938_1_4413

70. rxn07579, EC 1.3.1.9
   H+ + NADH + (2E)-Octadecenoyl-[acp] → NAD + Stearoyl-[acyl-carrier protein]  (cytosol)
   Genes: CP012938_1_1616

71. RXN-9548, EC 3.1.2.14
   H2O + Stearoyl-[acyl-carrier protein] → H+ + ACP + ocdca  (cytosol)

72. 3-oxoacyl-[acyl-carrier-protein] reductase (n-C12:1), EC 1.1.1.100
   H+ + NADPH + 3-oxo-cis-dodec-5-enoyl-[acyl-carrier protein] ⇌ NADP + (R)-3-hydroxy-cis-dodec-5-enoyl-[acyl-carrier protein]  (cytosol)
   Genes: CP012938_1_4009

73. 3-hydroxyacyl-[acyl-carrier-protein] dehydratase (n-C12:1), EC 4.2.1.59
   (R)-3-hydroxy-cis-dodec-5-enoyl-[acyl-carrier protein] → H2O + trans-3-cis-5-dodecenoyl-[acyl-carrier protein]  (cytosol)
   Genes: CP012938_1_4413

74. enoyl-[acyl-carrier-protein] reductase (NADH) (n-C12:1), EC 1.3.1.9
   H+ + NADH + trans-3-cis-5-dodecenoyl-[acyl-carrier protein] ⇌ NAD + cis-dodec-5-enoyl-[acyl-carrier protein]  (cytosol)
   Genes: CP012938_1_1616

75. enoyl-[acyl-carrier-protein] reductase (NADPH) (n-C12:1), EC 1.3.1.10, 1.3.1.104, 1.3.1.39
   H+ + NADPH + trans-3-cis-5-dodecenoyl-[acyl-carrier protein] ⇌ NADP + cis-dodec-5-enoyl-[acyl-carrier protein]  (cytosol)
   Genes: CP012938_1_1616

76. 3-oxoacyl-[acyl-carrier-protein] reductase (n-C14:1), EC 1.1.1.100
   H+ + NADPH + 3-oxo-cis-myristol-7-eoyl-[acyl-carrier protein] ⇌ NADP + (R)-3-hydroxy-cis-myristol-7-eoyl-[acyl-carrier protein]  (cytosol)
   Genes: CP012938_1_4009

77. 3-hydroxyacyl-[acyl-carrier-protein] dehydratase (n-C14:1), EC 4.2.1.59
   (R)-3-hydroxy-cis-myristol-7-eoyl-[acyl-carrier protein] → H2O + trans-3-cis-7-myristoleoyl-[acyl-carrier protein]  (cytosol)
   Genes: CP012938_1_4413

78. enoyl-[acyl-carrier-protein] reductase (NADH) (n-C14:1), EC 1.3.1.9
   H+ + NADH + trans-3-cis-7-myristoleoyl-[acyl-carrier protein] ⇌ NAD + Tetradecenoyl-ACP  (cytosol)
   Genes: CP012938_1_1616

79. enoyl-[acyl-carrier-protein] reductase (NADPH) (n-C14:1), EC 1.3.1.10, 1.3.1.104, 1.3.1.39
   H+ + NADPH + trans-3-cis-7-myristoleoyl-[acyl-carrier protein] ⇌ NADP + Tetradecenoyl-ACP  (cytosol)
   Genes: CP012938_1_1616

80. 3-oxoacyl-[acyl-carrier-protein] reductase (n-C16:1), EC 1.1.1.100
   H+ + NADPH + 3-oxo-cis-palm-9-eoyl-[acyl-carrier protein] ⇌ NADP + (R)-3-hydroxy-cis-palm-9-eoyl-[acyl-carrier protein]  (cytosol)
   Genes: CP012938_1_4009

81. 3-hydroxyacyl-[acyl-carrier-protein] dehydratase (n-C16:1), EC 4.2.1.59
   (R)-3-hydroxy-cis-palm-9-eoyl-[acyl-carrier protein] → H2O + trans-3-cis-9-palmitoleoyl-[acyl-carrier protein]  (cytosol)
   Genes: CP012938_1_4413

82. enoyl-[acyl-carrier-protein] reductase (NADH) (n-C16:1), EC 1.3.1.9
   H+ + NADH + trans-3-cis-9-palmitoleoyl-[acyl-carrier protein] ⇌ NAD + Hexadecenoyl-ACP  (cytosol)
   Genes: CP012938_1_1616

83. enoyl-[acyl-carrier-protein] reductase (NADPH) (n-C16:1), EC 1.3.1.10, 1.3.1.104, 1.3.1.39
   H+ + NADPH + trans-3-cis-9-palmitoleoyl-[acyl-carrier protein] ⇌ NADP + Hexadecenoyl-ACP  (cytosol)
   Genes: CP012938_1_1616

84. 3-oxoacyl-[acyl-carrier-protein] reductase (n-C18:0), EC 1.1.1.100
   H+ + NADPH + 3-Oxooctadecanoyl-[acyl-carrier protein] ⇌ NADP + R-3-Hydroxyoctadecanoyl-acyl-carrierprotein-  (cytosol)
   Genes: CP012938_1_4009

85. 3-hydroxyacyl-[acyl-carrier-protein] dehydratase (n-C18:0), EC 4.2.1.59
   R-3-Hydroxyoctadecanoyl-acyl-carrierprotein- → H2O + trans-octadec-2-enoyl-[acyl-carrier protein]  (cytosol)
   Genes: CP012938_1_4413

86. 3-oxoacyl-[acyl-carrier-protein] reductase (n-C18:1), EC 1.1.1.100
   H+ + NADPH + 3-oxo-cis-vacc-11-enoyl-[acyl-carrier protein] ⇌ NADP + (R)-3-hydroxy-cis-vacc-11-enoyl-[acyl-carrier protein]  (cytosol)
   Genes: CP012938_1_4009

87. 3-hydroxyacyl-[acyl-carrier-protein] dehydratase (n-C18:1), EC 4.2.1.59
   (R)-3-hydroxy-cis-vacc-11-enoyl-[acyl-carrier protein] → H2O + trans-3-cis-11-vacceoyl-[acyl-carrier protein]  (cytosol)
   Genes: CP012938_1_4413

88. enoyl-[acyl-carrier-protein] reductase (NADH) (n-C18:1), EC 1.3.1.9
   H+ + NADH + trans-3-cis-11-vacceoyl-[acyl-carrier protein] ⇌ NAD + Octadecenoyl-ACP  (cytosol)
   Genes: CP012938_1_1616

89. enoyl-[acyl-carrier-protein] reductase (NADPH) (n-C18:1), EC 1.3.1.10, 1.3.1.104, 1.3.1.39
   H+ + NADPH + trans-3-cis-11-vacceoyl-[acyl-carrier protein] ⇌ NADP + Octadecenoyl-ACP  (cytosol)
   Genes: CP012938_1_1616

90. fatty-acyl-ACP hydrolase, EC 3.1.2.14
   H2O + Octadecanoyl-ACP → H+ + ACP + ocdca  (cytosol)

Genes: CP012938_1_1104, CP012938_1_3938, CP012938_1_156, CP012938_1_157, CP012938_1_1616, CP012938_1_2779, CP012938_1_3602, CP012938_1_3805, CP012938_1_4413, CP012938_1_4009, CP012938_1_3429, CP012938_1_3885, CP012938_1_4008, CP012938_1_536, CP012938_1_2614, CP012938_1_521

Subsystem: odd iso-branched-chain fatty acid biosynthesis